1234 (emmaatlls/git_repository_emma): Membrane bioenergetics
Organism: an organism or community that the file does not name
4 reactions and 4 genes.
The model file names no subsystems; reactions are grouped by the subsystem or pathway that their identifiers have in BiGG, VMH, KEGG or MetaCyc, so a group may be only a fragment of its pathway.

reaction | equation | compartment | EC | gene rule | PMID
CYTB_B2: Menaquinol oxidase  71 protons | 2 H+ [cytosol] + Menaquinol 7 [cytosol] + 0.5 O2 [cytosol] → H2O [cytosol] + 2 H+ [extracellular space] + Menaquinone 7 [cytosol] | several | - | ECPGAH_05328 | -
CYTB_B3: Menauinol oxidase  72 protons | 4 H+ [cytosol] + Menaquinol 7 [cytosol] + 0.5 O2 [cytosol] → H2O [cytosol] + 4 H+ [extracellular space] + Menaquinone 7 [cytosol] | several | - | ECPGAH_03852 | -
FMNRy: FMN reductase  NADPH dependent | FMN C17H19N4O9P + H+ + NADPH → Flavin mononucleotide reduced C17H21N4O9P + NADP+ | cytosol | - | - | -
NTR3B: Nitrate reductase | 2 H+ [cytosol] + Menaquinol 7 [cytosol] + Nitrate [cytosol] → H2O [cytosol] + 2 H+ [extracellular space] + Menaquinone 7 [cytosol] + Nitrite [cytosol] | several | - | ECPGAH_02427 and ECPGAH_04686 | -

Genes: ECPGAH_05328, ECPGAH_03852, ECPGAH_02427, ECPGAH_04686